Phenylpropanoid biosynthesis in Citrobacter freundii 4 7 47CFAA
Subsystem of AGORA2 Citrobacter freundii 4 7 47CFAA, a genome-scale metabolic model of Citrobacter freundii 4 7 47CFAA, version 2.01. It holds 4 reactions and 2 genes.

- Coniferaldehyde + H2O + NADP+ <=> Ferulate + 2 H+ + NADPH in the cytosol. Coniferyl aldehyde:NADP oxidoreductase, encoded by WP_003833420.1 or HMPREF9428_RS04515.
- Coniferaldehyde + H2O + NAD+ <=> Ferulate + 2 H+ + NADH in the cytosol. Coniferyl aldehyde:NAD oxidoreductase, encoded by WP_003833420.1 or HMPREF9428_RS04515.
- H2O + NADP+ + Sinapaldehyde <=> 2 H+ + NADPH + Sinapate in the cytosol. sinapoyl aldehyde:NADP oxidoreductase, encoded by WP_003833420.1 or HMPREF9428_RS04515.
- H2O + NAD+ + Sinapaldehyde <=> 2 H+ + NADH + Sinapate in the cytosol. sinapoyl aldehyde:NAD oxidoreductase, encoded by WP_003833420.1 or HMPREF9428_RS04515.

Genes: WP_003833420.1, HMPREF9428_RS04515